# Biosynthesis of secondary metabolites - Artemia franciscana (part 1 of 2)
KEGG pathway afra01110
Organism: Artemia franciscana (Eukaryotes > Animals > other Arthropods > Crustaceans)
The steps and any description are KEGG's general ones. This genome's genes are matched to them by orthology.
Only part of this genome's gene assignments is listed here.
Class: Pathway map

C5 isoprenoid biosynthesis, mevalonate pathway (module M00095, complete in this genome)
1) Acetyl-CoA <=> Acetoacetyl-CoA. 2 Acetyl-CoA <=> CoA + Acetoacetyl-CoA (R00238, EC 2.3.1.16, 2.3.1.9). Catalysed by acetyl-CoA C-acetyltransferase: Acat1 (136032295); acetyl-CoA acyltransferase 2: yip2 (136026428); acetyl-CoA acyltransferase: Mtpbeta (136034352).
2) Acetoacetyl-CoA + Acetyl-CoA <=> (S)-3-Hydroxy-3-methylglutaryl-CoA. (S)-3-Hydroxy-3-methylglutaryl-CoA + CoA <=> Acetyl-CoA + H2O + Acetoacetyl-CoA (R01978, EC 2.3.3.10). Catalysed by hydroxymethylglutaryl-CoA synthase: 136032809.
3) (S)-3-Hydroxy-3-methylglutaryl-CoA <=> (R)-Mevalonate. (R)-Mevalonate + CoA + 2 NADP+ <=> (S)-3-Hydroxy-3-methylglutaryl-CoA + 2 NADPH + 2 H+ (R02082, EC 1.1.1.34). Catalysed by hydroxymethylglutaryl-CoA reductase (NADPH): Hmgcr (136040737).
4) (R)-Mevalonate <=> (R)-5-Phosphomevalonate. ATP + (R)-Mevalonate <=> ADP + (R)-5-Phosphomevalonate (R02245, EC 2.7.1.36). Catalysed by mevalonate kinase: 136032914.
5) (R)-5-Phosphomevalonate <=> (R)-5-Diphosphomevalonate. ATP + (R)-5-Phosphomevalonate <=> ADP + (R)-5-Diphosphomevalonate (R03245, EC 2.7.4.2). Catalysed by phosphomevalonate kinase: 136040638.
6) (R)-5-Diphosphomevalonate <=> Isopentenyl diphosphate. ATP + (R)-5-Diphosphomevalonate <=> ADP + Orthophosphate + Isopentenyl diphosphate + CO2 (R01121, EC 4.1.1.33). Catalysed by diphosphomevalonate decarboxylase: 136036449, 136036450.
7) Isopentenyl diphosphate <=> Dimethylallyl diphosphate (R01123, EC 5.3.3.2). Catalysed by isopentenyl-diphosphate Delta-isomerase: Idi (136031334).

C10-C20 isoprenoid biosynthesis, non-plant eukaryotes (module M00367, complete in this genome)
1) Dimethylallyl diphosphate + Isopentenyl diphosphate <=> Geranyl diphosphate. Dimethylallyl diphosphate + Isopentenyl diphosphate <=> Diphosphate + Geranyl diphosphate (R01658, EC 2.5.1.1). Catalysed by farnesyl diphosphate synthase: 136024908, 136024909, 136025231, 136033086, 136033088; geranylgeranyl diphosphate synthase, type III: qm (136038843).
2) Geranyl diphosphate + Isopentenyl diphosphate <=> trans,trans-Farnesyl diphosphate. Geranyl diphosphate + Isopentenyl diphosphate <=> Diphosphate + trans,trans-Farnesyl diphosphate (R02003, EC 2.5.1.10). Catalysed by farnesyl diphosphate synthase: 136024908, 136024909, 136025231, 136033086, 136033088; geranylgeranyl diphosphate synthase, type III: qm.
3) trans,trans-Farnesyl diphosphate + Isopentenyl diphosphate <=> Geranylgeranyl diphosphate. trans,trans-Farnesyl diphosphate + Isopentenyl diphosphate <=> Diphosphate + Geranylgeranyl diphosphate (R02061, EC 2.5.1.29). Catalysed by geranylgeranyl diphosphate synthase, type III: qm.

Heme biosynthesis, plants and bacteria, glutamate => heme (module M00121, partly present)
1) L-Glutamate <=> L-Glutamyl-tRNA(Glu). tRNA(Glu) + L-Glutamate + ATP <=> L-Glutamyl-tRNA(Glu) + Diphosphate + AMP (R05578, EC 6.1.1.17). Catalysed by glutamyl-tRNA synthetase: GluRS-m (136029517); bifunctional glutamyl/prolyl-tRNA synthetase: 136028731.
2) L-Glutamyl-tRNA(Glu) <=> (S)-4-Amino-5-oxopentanoate. Reaction R04109.
3) (S)-4-Amino-5-oxopentanoate <=> 5-Aminolevulinate. Reaction R02272.
4) 5-Aminolevulinate <=> Porphobilinogen. 2 5-Aminolevulinate <=> Porphobilinogen + 2 H2O (R00036, EC 4.2.1.24). Catalysed by porphobilinogen synthase: 136031142.
5) Porphobilinogen <=> Hydroxymethylbilane. 4 Porphobilinogen + H2O <=> Hydroxymethylbilane + 4 Ammonia (R00084, EC 2.5.1.61). Catalysed by hydroxymethylbilane synthase: l(3)02640 (136036022).
6) Hydroxymethylbilane <=> Uroporphyrinogen III. Hydroxymethylbilane <=> Uroporphyrinogen III + H2O (R03165, EC 4.2.1.75). Catalysed by uroporphyrinogen-III synthase: 136026561.
7) Uroporphyrinogen III <=> Coproporphyrinogen III. Uroporphyrinogen III <=> Coproporphyrinogen III + 4 CO2 (R03197, EC 4.1.1.37). Catalysed by uroporphyrinogen decarboxylase: Urod (136030648).
8) Coproporphyrinogen III <=> Protoporphyrinogen IX. Coproporphyrinogen III + Oxygen <=> Protoporphyrinogen IX + 2 CO2 + 2 H2O (R03220, EC 1.3.3.3). Catalysed by coproporphyrinogen III oxidase: Coprox (136031236).
9) Protoporphyrinogen IX => Protoporphyrin. Reaction R03222 or R09489 or R12605.
10) Protoporphyrin <=> Heme. Protoporphyrin + Fe2+ <=> Heme + 2 H+ (R00310, EC 4.98.1.1). Catalysed by protoporphyrin/coproporphyrin ferrochelatase: FeCH (136033542), 136043296.

Glyoxylate cycle (module M00012, partly present)
1) Acetyl-CoA + Oxaloacetate <=> Citrate. Citrate + CoA <=> Acetyl-CoA + H2O + Oxaloacetate (R00351, EC 2.3.3.1). Catalysed by citrate synthase: kdn (136026266).
2) Citrate <=> cis-Aconitate. Citrate <=> cis-Aconitate + H2O (R01325, EC 4.2.1.3). Catalysed by aconitate hydratase: 136039365, 136040664.
3) cis-Aconitate <=> Isocitrate. Isocitrate <=> cis-Aconitate + H2O (R01900, EC 4.2.1.3). Catalysed by aconitate hydratase: 136039365, 136040664.
4) Isocitrate <=> Glyoxylate. Reaction R00479.
5) Acetyl-CoA + Glyoxylate => (S)-Malate. Reaction R00472 or R00473 then R10612.
6) (S)-Malate <=> Oxaloacetate. (S)-Malate + NAD+ <=> Oxaloacetate + NADH + H+ (R00342, EC 1.1.1.37). Catalysed by malate dehydrogenase: Mdh1 (136029245); malate dehydrogenase: Mdh2 (136036467).

Further reactions
  Delta7-Avenasterol <=> 5-Dehydroavenasterol. Delta7-Avenasterol + 2 Ferrocytochrome b5 + Oxygen + 2 H+ <=> 5-Dehydroavenasterol + 2 Ferricytochrome b5 + 2 H2O (R07486, EC 1.14.19.20). Catalysed by Delta7-sterol 5-desaturase: 136030342, 136036473.
  5-Dehydroavenasterol <=> Isofucosterol (R07487, EC 1.3.1.21). Catalysed by 7-dehydrocholesterol reductase: 136036648.
  Isofucosterol <=> beta-Sitosterol. Isofucosterol + NADPH + H+ <=> beta-Sitosterol + NADP+ (R07488, EC 1.3.1.-). Catalysed by Delta24-sterol reductase: 136031292, 136031320, 136032992.
  Episterol <=> 5-Dehydroepisterol. Episterol + 2 Ferrocytochrome b5 + Oxygen + 2 H+ <=> 5-Dehydroepisterol + 2 Ferricytochrome b5 + 2 H2O (R07491, EC 1.14.19.20). Catalysed by Delta7-sterol 5-desaturase: 136030342, 136036473.
  5-Dehydroepisterol <=> 24-Methylenecholesterol (R07492, EC 1.3.1.21). Catalysed by 7-dehydrocholesterol reductase: 136036648.
  24-Methylenecholesterol <=> Campesterol. 24-Methylenecholesterol + NADPH + H+ <=> Campesterol + NADP+ (R07493, EC 1.3.1.-). Catalysed by Delta24-sterol reductase: 136031292, 136031320, 136032992.
  trans,trans-Farnesyl diphosphate <=> Presqualene diphosphate. 2 trans,trans-Farnesyl diphosphate <=> Diphosphate + Presqualene diphosphate (R00702, EC 2.5.1.21). Catalysed by farnesyl-diphosphate farnesyltransferase: 136043290.
  Presqualene diphosphate <=> Squalene. Presqualene diphosphate + NADPH + H+ <=> Diphosphate + Squalene + NADP+ (R02872, EC 2.5.1.21). Catalysed by farnesyl-diphosphate farnesyltransferase: 136043290.
  4,4-Dimethyl-5alpha-cholesta-8,14,24-trien-3beta-ol <=> 14-Demethyllanosterol. 14-Demethyllanosterol + NADP+ <=> 4,4-Dimethyl-5alpha-cholesta-8,14,24-trien-3beta-ol + NADPH + H+ (R05639, EC 1.3.1.70). Catalysed by Delta14-sterol reductase (lamin-B receptor): 136030547.
  OPC8-CoA <=> trans-2-Enoyl-OPC8-CoA. OPC8-CoA + FAD <=> trans-2-Enoyl-OPC8-CoA + FADH2 (R07888, EC 1.3.3.6). Catalysed by acyl-CoA oxidase: ACOX1 (136031979), Acox3 (136039760).
  OPC6-CoA <=> trans-2-Enoyl-OPC6-CoA. OPC6-CoA + FAD <=> trans-2-Enoyl-OPC6-CoA + FADH2 (R07892, EC 1.3.3.6). Catalysed by acyl-CoA oxidase: ACOX1, Acox3.
  OPC4-CoA <=> trans-2-Enoyl-OPC4-CoA. OPC4-CoA + FAD <=> trans-2-Enoyl-OPC4-CoA + FADH2 (R07896, EC 1.3.3.6). Catalysed by acyl-CoA oxidase: ACOX1, Acox3.
  4-Coumarate <=> p-Coumaroyl-CoA. ATP + 4-Coumarate + CoA <=> AMP + Diphosphate + p-Coumaroyl-CoA (R01616, EC 6.2.1.12). Catalysed by 4-coumarate--CoA ligase: 136024938, 136025068, 136029461, 136029919, 136029922, 136030049, 136040341, 136040582, 136040882.
  (S)-2,3-Epoxysqualene <=> beta-Amyrin (R06469, EC 5.4.99.39). Catalysed by beta-amyrin synthase: 136043291.
  3-Methyl-2-oxobutanoic acid <=> L-Valine. L-Valine + 2-Oxoglutarate <=> 3-Methyl-2-oxobutanoic acid + L-Glutamate (R01214, EC 2.6.1.42). Catalysed by branched-chain amino acid aminotransferase: Bcat (136025152).
  (S)-3-Methyl-2-oxopentanoic acid <=> L-Isoleucine. L-Isoleucine + 2-Oxoglutarate <=> (S)-3-Methyl-2-oxopentanoic acid + L-Glutamate (R02199, EC 2.6.1.42). Catalysed by branched-chain amino acid aminotransferase: Bcat.
  2-Phosphoglycolate <=> Glycolate. 2-Phosphoglycolate + H2O <=> Glycolate + Orthophosphate (R01334, EC 3.1.3.18). Catalysed by phosphoglycolate phosphatase: 136032169, 136032171.
  Hydrogen peroxide <=> Oxygen. 2 Hydrogen peroxide <=> Oxygen + 2 H2O (R00009, EC 1.11.1.6). Catalysed by catalase: 136037209, 136039193, 136039218.
  Glyoxylate + L-Glutamate <=> 2-Oxoglutarate + Glycine. Glycine + 2-Oxoglutarate <=> Glyoxylate + L-Glutamate (R00372, EC 2.6.1.44). Catalysed by alanine-glyoxylate transaminase / (R)-3-amino-2-methylpropionate-pyruvate transaminase: 136034635.
  Glycine <=> L-Serine. 5,10-Methylenetetrahydrofolate + Glycine + H2O <=> Tetrahydrofolate + L-Serine (R00945, EC 2.1.2.1). Catalysed by glycine hydroxymethyltransferase: 136030105, 136040122.
  Glycine <=> Ammonia. Glycine + Tetrahydrofolate + NAD+ <=> 5,10-Methylenetetrahydrofolate + Ammonia + CO2 + NADH + H+ (R01221, EC 1.4.1.27). Catalysed by glycine cleavage system P protein (glycine dehydrogenase): 136032855, 136043528; dihydrolipoyl dehydrogenase: 136033182; glycine cleavage system T protein (aminomethyltransferase): 136032728.
  alpha-D-Sedoheptulopyranose 7-phosphate <=> 2-epi-5-epi-Valiolone. alpha-D-Sedoheptulopyranose 7-phosphate <=> 2-epi-5-epi-Valiolone + Orthophosphate (R10937, EC 4.2.3.152). Catalysed by 2-epi-5-epi-valiolone synthase: 136030893.
  Riboflavin <=> FMN. ATP + Riboflavin <=> ADP + FMN (R00549, EC 2.7.1.26). Catalysed by riboflavin kinase: Rfk (136030995).
  FMN <=> FAD. ATP + FMN <=> Diphosphate + FAD (R00161, EC 2.7.7.2). Catalysed by FAD synthetase: 136043811.
  4-Hydroxybenzoate + all-trans-Polyprenyl diphosphate <=> 4-Hydroxy-3-polyprenylbenzoate. all-trans-Polyprenyl diphosphate + 4-Hydroxybenzoate <=> 4-Hydroxy-3-polyprenylbenzoate + Diphosphate (R05000, EC 2.5.1.39). Catalysed by 4-hydroxybenzoate polyprenyltransferase: Coq2 (136037716).
  2-Methoxy-6-all-trans-polyprenyl-1,4-benzoquinol <=> 5-Methoxy-2-methyl-3-(all-trans-polyprenyl)benzene-1,4-diol. S-Adenosyl-L-methionine + 2-Methoxy-6-all-trans-polyprenyl-1,4-benzoquinol <=> S-Adenosyl-L-homocysteine + 5-Methoxy-2-methyl-3-(all-trans-polyprenyl)benzene-1,4-diol (R09737, EC 2.1.1.201). Catalysed by 2-methoxy-6-polyprenyl-1,4-benzoquinol methylase: Coq5 (136025963).
  D-Fructose 6-phosphate <=> D-Mannose 6-phosphate. D-Mannose 6-phosphate <=> D-Fructose 6-phosphate (R00772, EC 5.3.1.8). Catalysed by mannose-6-phosphate isomerase: Mpi (136039909).
  D-Mannose 6-phosphate <=> D-Mannose 1-phosphate (R01818, EC 5.4.2.8). Catalysed by phosphomannomutase: Pmm2 (136026078).
  D-Mannose 1-phosphate <=> GDP-mannose. GTP + D-Mannose 1-phosphate <=> Diphosphate + GDP-mannose (R00885, EC 2.7.7.13). Catalysed by mannose-1-phosphate guanylyltransferase: Gmppa (136028182), Gmppb (136040651).
  Glycine <=> 5-Aminolevulinate. Succinyl-CoA + Glycine <=> 5-Aminolevulinate + CoA + CO2 (R00830, EC 2.3.1.37). Catalysed by 5-aminolevulinate synthase: Alas (136031345).
  L-Methionine <=> S-Adenosyl-L-methionine. Orthophosphate + Diphosphate + S-Adenosyl-L-methionine <=> ATP + L-Methionine + H2O (R00177, EC 2.5.1.6). Catalysed by S-adenosylmethionine synthetase: 136038791, 136040579, 136041113, 136041444.
  LL-2,6-Diaminoheptanedioate <=> meso-2,6-Diaminoheptanedioate (R02735, EC 5.1.1.7). Catalysed by diaminopimelate epimerase: 136039261, 136039262.
  meso-2,6-Diaminoheptanedioate <=> L-Lysine. meso-2,6-Diaminoheptanedioate <=> L-Lysine + CO2 (R00451, EC 4.1.1.20). Catalysed by diaminopimelate decarboxylase: 136036443.
  L-Tryptophan <=> Tryptamine. L-Tryptophan <=> Tryptamine + CO2 (R00685, EC 4.1.1.105, 4.1.1.28). Catalysed by aromatic-L-amino-acid/L-tryptophan decarboxylase: 136025347, 136025350.
  Amylose <=> Starch (R02110, EC 2.4.1.18). Catalysed by 1,4-alpha-glucan branching enzyme: AGBE (136034626).
  Ammonia <=> L-Glutamine. ATP + L-Glutamate + Ammonia <=> ADP + Orthophosphate + L-Glutamine (R00253, EC 6.3.1.2). Catalysed by glutamine synthetase: 136032650, 136035498, 136035499.
  L-Glutamine <=> Carbamoyl phosphate. 2 ATP + L-Glutamine + HCO3- + H2O <=> 2 ADP + Orthophosphate + L-Glutamate + Carbamoyl phosphate (R00575, EC 6.3.5.5). Catalysed by carbamoyl-phosphate synthase / aspartate carbamoyltransferase / dihydroorotase: rudimentary (136033939).
  L-Aspartate <=> beta-Alanine. L-Aspartate <=> beta-Alanine + CO2 (R00489, EC 4.1.1.11, 4.1.1.15). Catalysed by glutamate decarboxylase: Gad1 (136031744); sulfinoalanine decarboxylase / aspartate 1-decarboxylase: black (136029190), 136039744.
  Phenylpyruvate <=> L-Phenylalanine. L-Phenylalanine + 2-Oxoglutarate <=> Phenylpyruvate + L-Glutamate (R00694, EC 2.6.1.1, 2.6.1.5). Catalysed by tyrosine aminotransferase: Tat (136028220); aspartate aminotransferase, cytoplasmic: Got1 (136025062); aspartate aminotransferase, mitochondrial: Got2 (136032794).
  24-Methylenecholesterol <=> 24-epi-Campesterol. 24-Methylenecholesterol + NADPH + H+ <=> 24-epi-Campesterol + NADP+ (R11096, EC 1.3.1.-). Catalysed by Delta24-sterol reductase: 136031292, 136031320, 136032992.
  trans,trans-Farnesyl diphosphate <=> ditrans,polycis-Polyprenyl diphosphate. trans,trans-Farnesyl diphosphate + n Isopentenyl diphosphate <=> ditrans,polycis-Polyprenyl diphosphate + n Diphosphate (R05556, EC 2.5.1.87). Catalysed by ditrans,polycis-polyprenyl diphosphate synthase: 136031095, 136031265, 136043647; dehydrodolichyl diphosphate syntase complex subunit NUS1: 136030318.
  trans,trans-Farnesyl diphosphate <=> all-trans-Decaprenyl diphosphate. trans,trans-Farnesyl diphosphate + 7 Isopentenyl diphosphate <=> all-trans-Decaprenyl diphosphate + 7 Diphosphate (R09249, EC 2.5.1.91). Catalysed by decaprenyl-diphosphate synthase subunit 1: qless (136034353); decaprenyl-diphosphate synthase subunit 2: Pdss2 (136029967).
  trans,trans-Farnesyl diphosphate <=> S-Farnesyl protein. trans,trans-Farnesyl diphosphate + Protein-cysteine <=> S-Farnesyl protein + Diphosphate (R09844, EC 2.5.1.58). Catalysed by protein farnesyltransferase subunit beta: Fntb (136029677); protein farnesyltransferase/geranylgeranyltransferase type-1 subunit alpha: Fnta (136035514).
  S-Farnesyl protein <=> Protein C-terminal S-farnesyl-L-cysteine. S-Farnesyl protein + H2O <=> Protein C-terminal S-farnesyl-L-cysteine + Peptide (R09845, EC 3.4.24.84). Catalysed by STE24 endopeptidase: 136043911; intramembrane prenyl-peptidase: Sras (136042257).
  Protein C-terminal S-farnesyl-L-cysteine <=> Protein C-terminal S-farnesyl-L-cysteine methyl ester. S-Adenosyl-L-methionine + Protein C-terminal S-farnesyl-L-cysteine <=> S-Adenosyl-L-homocysteine + Protein C-terminal S-farnesyl-L-cysteine methyl ester (R04496, EC 2.1.1.100). Catalysed by protein-S-isoprenylcysteine O-methyltransferase: ste14 (136030347).
  Zymosterol <=> 5alpha-Cholest-8-en-3beta-ol. Zymosterol + NADPH + H+ <=> 5alpha-Cholest-8-en-3beta-ol + NADP+ (R07498, EC 1.3.1.72). Catalysed by Delta24-sterol reductase: 136031292, 136031320, 136032992.
  Acyl-carrier protein + Malonyl-CoA <=> Malonyl-[acyl-carrier protein]. Malonyl-CoA + Acyl-carrier protein <=> CoA + Malonyl-[acyl-carrier protein] (R01626, EC 2.3.1.39). Catalysed by [acyl-carrier-protein] S-malonyltransferase: 136037965, 136037969.
  Acetyl-CoA + Oxaloacetate <=> Citrate. ATP + Citrate + CoA <=> ADP + Orthophosphate + Acetyl-CoA + Oxaloacetate (R00352, EC 2.3.3.8). Catalysed by ATP citrate (pro-S)-lyase: ATPCL (136029977).
  Acetyl-CoA <=> Malonyl-CoA. ATP + Acetyl-CoA + HCO3- <=> ADP + Orthophosphate + Malonyl-CoA (R00742, EC 6.4.1.2). Catalysed by acetyl-CoA carboxylase / biotin carboxylase 1: ACC (136038804).
  Acetaldehyde <=> Acetate. Acetaldehyde + NAD+ + H2O <=> Acetate + NADH + H+ (R00710, EC 1.2.1.3). Catalysed by aldehyde dehydrogenase (NAD+): Aldh (136031100), Aldh-III (136032998), 136036318, 136041284, 136041305; aldehyde dehydrogenase family 7 member A1: Aldh7A1 (136033659).
  Acetate <=> Acetyl-CoA. ATP + Acetate + CoA <=> AMP + Diphosphate + Acetyl-CoA (R00235, EC 6.2.1.1). Catalysed by acetyl-CoA synthetase: 136025345, 136029375.
  Propanoyl-CoA + Acetyl-CoA <=> 2-Methylacetoacetyl-CoA. Propanoyl-CoA + Acetyl-CoA <=> CoA + 2-Methylacetoacetyl-CoA (R00927, EC 2.3.1.16). Catalysed by acetyl-CoA acyltransferase 2: yip2; acetyl-CoA acyltransferase: Mtpbeta.
  trans-Cinnamate <=> Cinnamoyl-CoA. ATP + trans-Cinnamate + CoA <=> AMP + Diphosphate + Cinnamoyl-CoA (R02255, EC 6.2.1.12). Catalysed by 4-coumarate--CoA ligase: 136024938, 136025068, 136029461, 136029919, 136029922, 136030049, 136040341, 136040582, 136040882.
  Very-long-chain acyl-CoA + Malonyl-CoA <=> Very-long-chain 3-oxoacyl-CoA. Very-long-chain acyl-CoA + Malonyl-CoA <=> Very-long-chain 3-oxoacyl-CoA + CO2 + CoA (R10825, EC 2.3.1.199). Catalysed by elongation of very long chain fatty acids protein 6: Baldspot (136031971); elongation of very long chain fatty acids protein 4: 136025195, 136034790; elongation of very long chain fatty acids protein 7: 136034667, 136037089, 136037327, 136037328.
  Malonyl-CoA <=> Dodecanoyl-[acyl-carrier protein]. Malonyl-CoA + Acetyl-CoA <=> Dodecanoyl-[acyl-carrier protein] (R11671). Catalysed by [acyl-carrier-protein] S-malonyltransferase: 136037965, 136037969.
  4-Hydroxybenzoate + all-trans-Nonaprenyl diphosphate <=> 3-Nonaprenyl-4-hydroxybenzoate. all-trans-Nonaprenyl diphosphate + 4-Hydroxybenzoate <=> Diphosphate + 3-Nonaprenyl-4-hydroxybenzoate (R07273, EC 2.5.1.39). Catalysed by 4-hydroxybenzoate polyprenyltransferase: Coq2.
  L-Aspartate <=> Oxaloacetate. L-Aspartate + 2-Oxoglutarate <=> Oxaloacetate + L-Glutamate (R00355, EC 2.6.1.1). Catalysed by aspartate aminotransferase, cytoplasmic: Got1; aspartate aminotransferase, mitochondrial: Got2.
  Pyruvate <=> Phosphoenolpyruvate. ATP + Pyruvate <=> ADP + Phosphoenolpyruvate (R00200, EC 2.7.1.40). Catalysed by pyruvate kinase: 136024643, 136024840, 136041064.
  Pyruvate <=> Acetyl-CoA. Pyruvate + CoA + NAD+ <=> Acetyl-CoA + CO2 + NADH + H+ (R00209, EC 1.2.1.104). Catalysed by pyruvate dehydrogenase E1 component subunit alpha: 136040360; pyruvate dehydrogenase E1 component subunit beta: Pdhb (136040923); dihydrolipoyl dehydrogenase: 136033182; pyruvate dehydrogenase E2 component (dihydrolipoyllysine-residue acetyltransferase): 136036283, 136036292.
  Oxaloacetate <=> Phosphoenolpyruvate. GTP + Oxaloacetate <=> GDP + Phosphoenolpyruvate + CO2 (R00431, EC 4.1.1.32). Catalysed by phosphoenolpyruvate carboxykinase (GTP): 136032698, 136032836, 136032839.
  Oxaloacetate <=> Phosphoenolpyruvate. ITP + Oxaloacetate <=> IDP + Phosphoenolpyruvate + CO2 (R00726, EC 4.1.1.32). Catalysed by phosphoenolpyruvate carboxykinase (GTP): 136032698, 136032836, 136032839.
  Caffeate <=> Caffeoyl-CoA. ATP + Caffeate + CoA <=> AMP + Diphosphate + Caffeoyl-CoA (R01943, EC 6.2.1.12). Catalysed by 4-coumarate--CoA ligase: 136024938, 136025068, 136029461, 136029919, 136029922, 136030049, 136040341, 136040582, 136040882.
  Ferulate <=> Feruloyl-CoA. ATP + Ferulate + CoA <=> AMP + Diphosphate + Feruloyl-CoA (R02194, EC 6.2.1.12). Catalysed by 4-coumarate--CoA ligase: 136024938, 136025068, 136029461, 136029919, 136029922, 136030049, 136040341, 136040582, 136040882.
  Sinapyl alcohol <=> Syringyl lignin (R03919, EC 1.11.1.7). Catalysed by peroxiredoxin 6: Prx6a (136041037).
  Sinapate <=> Sinapoyl-CoA. ATP + Sinapate + CoA <=> AMP + Diphosphate + Sinapoyl-CoA (R02221, EC 6.2.1.12). Catalysed by 4-coumarate--CoA ligase: 136024938, 136025068, 136029461, 136029919, 136029922, 136030049, 136040341, 136040582, 136040882.
  5-Hydroxyferulic acid <=> 5-Hydroxyferuloyl-CoA. 5-Hydroxyferulic acid + CoA + ATP <=> 5-Hydroxyferuloyl-CoA + AMP + Diphosphate (R06583, EC 6.2.1.12). Catalysed by 4-coumarate--CoA ligase: 136024938, 136025068, 136029461, 136029919, 136029922, 136030049, 136040341, 136040582, 136040882.
  3,4-Dihydroxy-L-phenylalanine <=> Dopamine. 3,4-Dihydroxy-L-phenylalanine <=> Dopamine + CO2 (R02080, EC 4.1.1.28). Catalysed by aromatic-L-amino-acid/L-tryptophan decarboxylase: 136025347, 136025350.
  Dopamine <=> 3,4-Dihydroxyphenylacetaldehyde. Dopamine + H2O + Oxygen <=> 3,4-Dihydroxyphenylacetaldehyde + Ammonia + Hydrogen peroxide (R04300, EC 1.4.3.4). Catalysed by monoamine oxidase: 136040190, 136040191.
  L-Tyrosine <=> 3-(4-Hydroxyphenyl)pyruvate. L-Tyrosine + 2-Oxoglutarate <=> 3-(4-Hydroxyphenyl)pyruvate + L-Glutamate (R00734, EC 2.6.1.1, 2.6.1.5). Catalysed by tyrosine aminotransferase: Tat; aspartate aminotransferase, cytoplasmic: Got1; aspartate aminotransferase, mitochondrial: Got2.
  L-Tyrosine <=> Tyramine. L-Tyrosine <=> Tyramine + CO2 (R00736, EC 4.1.1.28). Catalysed by aromatic-L-amino-acid/L-tryptophan decarboxylase: 136025347, 136025350.
  L-Tyrosine <=> 3,4-Dihydroxy-L-phenylalanine. L-Tyrosine + Tetrahydrobiopterin + Oxygen <=> 3,4-Dihydroxy-L-phenylalanine + 4a-Hydroxytetrahydrobiopterin (R07212, EC 1.14.16.2). Catalysed by tyrosine 3-monooxygenase: 136025349, 136025353.
  Coniferyl alcohol <=> Guaiacyl lignin (R02596, EC 1.11.1.7). Catalysed by peroxiredoxin 6: Prx6a.
  4-Coumaryl alcohol <=> p-Hydroxyphenyl lignin (R04007, EC 1.11.1.7). Catalysed by peroxiredoxin 6: Prx6a.
  Dimethylallyl diphosphate <=> tRNA containing 6-isopentenyladenosine. Dimethylallyl diphosphate + tRNA adenine <=> Diphosphate + tRNA containing 6-isopentenyladenosine (R01122, EC 2.5.1.75). Catalysed by tRNA dimethylallyltransferase: 136034358.
  Menaquinone <=> 2,3-Epoxymenaquinone. 2,3-Epoxymenaquinone + Dithiothreitol <=> Menaquinone + Oxidized dithiothreitol + H2O (R09992, EC 1.17.4.4). Catalysed by vitamin-K-epoxide reductase (warfarin-sensitive): Vkor (136033765).
  Phylloquinone <=> Vitamin K1 epoxide. Phylloquinone + Oxidized dithiothreitol + H2O <=> Vitamin K1 epoxide + Dithiothreitol (R03511, EC 1.17.4.4). Catalysed by vitamin-K-epoxide reductase (warfarin-sensitive): Vkor.
  L-Histidine <=> Histamine. L-Histidine <=> Histamine + CO2 (R01167, EC 4.1.1.22). Catalysed by histidine decarboxylase: Hdc (136038654).
  2-Oxoglutarate <=> Succinyl-CoA. 2-Oxoglutarate + CoA + NAD+ <=> Succinyl-CoA + CO2 + NADH + H+ (R08549, EC 1.2.1.105). Catalysed by 2-oxoglutarate dehydrogenase E1 component: Nc73EF (136036099); dihydrolipoyl dehydrogenase: 136033182; 2-oxoglutarate dehydrogenase E2 component (dihydrolipoamide succinyltransferase): 136029205.
  L-Glutamate <=> L-Glutamyl 5-phosphate. ATP + L-Glutamate <=> ADP + L-Glutamyl 5-phosphate (R00239, EC 2.7.2.11). Catalysed by delta-1-pyrroline-5-carboxylate synthetase: P5CS (136025137), 136025517.
  Uroporphyrinogen I <=> Coproporphyrinogen I. Uroporphyrinogen I <=> Coproporphyrinogen I + 4 CO2 (R04972, EC 4.1.1.37). Catalysed by uroporphyrinogen decarboxylase: Urod.
  Heme <=> Biliverdin. Heme + 3 [Reduced NADPH---hemoprotein reductase] + 3 Oxygen <=> Biliverdin + CO + Fe2+ + 3 [Oxidized NADPH---hemoprotein reductase] + 3 H2O (R00311, EC 1.14.14.18). Catalysed by heme oxygenase 2: Ho (136037735).
  Heme <=> Heme O. Heme + H2O + trans,trans-Farnesyl diphosphate <=> Heme O + Diphosphate (R07411, EC 2.5.1.141). Catalysed by heme o synthase: 136027016, 136027019.
  Heme O <=> Heme A. Heme O + H2O + 2 Acceptor <=> Heme A + 2 Reduced acceptor (R07412, EC 1.17.99.9). Catalysed by heme a synthase: 136024920.
  3-Phospho-D-glycerate <=> 3-Phospho-D-glyceroyl phosphate. ATP + 3-Phospho-D-glycerate <=> ADP + 3-Phospho-D-glyceroyl phosphate (R01512, EC 2.7.2.3). Catalysed by phosphoglycerate kinase: 136030109, 136036853, 136039035, 136042328, 136042329.
  L-Serine <=> Pyruvate. L-Serine <=> Pyruvate + Ammonia (R00220, EC 4.3.1.19). Catalysed by threonine dehydratase: 136041991.
  L-Serine <=> L-Cysteine. L-Serine + Hydrogen sulfide <=> L-Cysteine + H2O (R00891, EC 4.2.1.22). Catalysed by cystathionine beta-synthase: 136029127, 136038896.
  L-Serine <=> L-Cystathionine. L-Serine + L-Homocysteine <=> L-Cystathionine + H2O (R01290, EC 4.2.1.22). Catalysed by cystathionine beta-synthase: 136029127, 136038896.
  L-Cystathionine <=> L-Cysteine. L-Cystathionine + H2O <=> L-Cysteine + Ammonia + 2-Oxobutanoate (R01001, EC 4.4.1.1). Catalysed by cystathionine gamma-lyase: Cth (136035009), 136035012.
  L-Cystathionine <=> L-Homocysteine. L-Cystathionine + H2O <=> L-Homocysteine + Ammonia + Pyruvate (R01286, EC 4.4.1.13). Catalysed by kynurenine---oxoglutarate transaminase / cysteine-S-conjugate beta-lyase / glutamine---phenylpyruvate transaminase: Kyat (136037879).
  L-Homocysteine <=> L-Methionine. 5-Methyltetrahydrofolate + L-Homocysteine <=> Tetrahydrofolate + L-Methionine (R00946, EC 2.1.1.13). Catalysed by 5-methyltetrahydrofolate--homocysteine methyltransferase: 136029039.
  2-Oxo-5-methylthiopentanoic acid <=> Homomethionine. 2-Oxo-5-methylthiopentanoic acid + L-Amino acid <=> Homomethionine + 2-Oxo acid (R08622, EC 2.6.1.-). Catalysed by branched-chain amino acid aminotransferase: Bcat.
  D-Glycerate <=> 2-Phospho-D-glycerate. D-Glycerate + ATP <=> 2-Phospho-D-glycerate + ADP (R08572, EC 2.7.1.165). Catalysed by glycerate 2-kinase: 136043297; glycerate 2-kinase: 136040955.
  2-Phospho-D-glycerate <=> Phosphoenolpyruvate. 2-Phospho-D-glycerate <=> Phosphoenolpyruvate + H2O (R00658, EC 4.2.1.11). Catalysed by enolase 1/2/3: 136028386, 136034906, 136039242, 136039259.
  2-Phospho-D-glycerate <=> 3-Phospho-D-glycerate (R01518, EC 5.4.2.11). Catalysed by 2,3-bisphosphoglycerate-dependent phosphoglycerate mutase: 136029150, 136032254, 136032435, 136032442, 136032445, 136036764, 136040847, 136042592.
  Ammonia <=> L-Glutamine. L-Glutamine + H2O <=> L-Glutamate + Ammonia (R00256, EC 3.5.1.2, 6.3.5.5). Catalysed by glutaminase: GLS (136038533); carbamoyl-phosphate synthase / aspartate carbamoyltransferase / dihydroorotase: rudimentary.
  L-Proline <=> (S)-1-Pyrroline-5-carboxylate. L-Proline + NAD+ <=> (S)-1-Pyrroline-5-carboxylate + NADH + H+ (R01248, EC 1.5.1.2). Catalysed by pyrroline-5-carboxylate reductase: 136038627.
  L-Proline <=> (S)-1-Pyrroline-5-carboxylate. L-Proline + NADP+ <=> (S)-1-Pyrroline-5-carboxylate + NADPH + H+ (R01251, EC 1.5.1.2). Catalysed by pyrroline-5-carboxylate reductase: 136038627.
  L-Proline <=> (S)-1-Pyrroline-5-carboxylate. L-Proline + Quinone <=> (S)-1-Pyrroline-5-carboxylate + Hydroquinone (R01253, EC 1.5.5.2). Catalysed by proline dehydrogenase: 136025621, 136027616.
  ATP + Glycerol <=> ADP + sn-Glycerol 3-phosphate (R00847, EC 2.7.1.30). Catalysed by glycerol kinase: 136028721.
  ATP + Glycerone <=> ADP + Glycerone phosphate (R01011, EC 2.7.1.29). Catalysed by triose/dihydroxyacetone kinase / FAD-AMP lyase (cyclizing): 136027072.
  ADP <=> ATP. ATP + H2O <=> ADP + Orthophosphate (R00086, EC 3.6.1.15). Catalysed by nucleoside-triphosphatase: 136029138.
  ATP + 1-Acylglycerol <=> ADP + 1-Acyl-sn-glycerol 3-phosphate (R02757, EC 2.7.1.94). Catalysed by acylglycerol kinase: 136038516.
  Links 1-Acylglycerol and Glycerol. 1-Acylglycerol + H2O <=> Glycerol + Fatty acid (R01351, EC 3.1.1.23). Catalysed by acylglycerol lipase: 136035243; abhydrolase domain-containing protein 16A: 136026416.
  Links Glycerol and D-Glyceraldehyde. Glycerol + NAD+ <=> D-Glyceraldehyde + NADH + H+ (R01036, EC 1.1.1.21). Catalysed by aldehyde reductase: 136024842, 136024844.
  Links D-Glyceraldehyde and D-Glycerate. D-Glyceraldehyde + NAD+ + H2O <=> D-Glycerate + NADH + H+ (R01752, EC 1.2.1.3). Catalysed by aldehyde dehydrogenase (NAD+): Aldh, Aldh-III, 136036318, 136041284, 136041305; aldehyde dehydrogenase family 7 member A1: Aldh7A1.
  Links Triacylglycerol and 1,2-Diacyl-sn-glycerol. Triacylglycerol + H2O <=> 1,2-Diacyl-sn-glycerol + Fatty acid (R02250, EC 3.1.1.3). Catalysed by pancreatic triacylglycerol lipase: 136024737, 136032652; patatin-like phospholipase domain-containing protein 2: bmm (136025403).
  1,2-Diacyl-sn-glycerol <=> Phosphatidate. Phosphatidate + H2O <=> 1,2-Diacyl-sn-glycerol + Orthophosphate (R02239, EC 3.1.3.4). Catalysed by phospholipid phosphatase: 136032900, 136032978, 136041948; phosphatidate phosphatase LPIN: Lpin (136036687); diacylglycerol diphosphate phosphatase / phosphatidate phosphatase: 136040236.
  Phosphatidylserine <=> Phosphatidylethanolamine. Phosphatidylserine <=> Phosphatidylethanolamine + CO2 (R02055, EC 4.1.1.65). Catalysed by phosphatidylserine decarboxylase: Pisd (136036132).
  Phosphatidylethanolamine <=> Phosphatidate. Phosphatidylethanolamine + H2O <=> Ethanolamine + Phosphatidate (R02051, EC 3.1.4.4). Catalysed by phospholipase D1/2: 136035021, Pld (136038636); phospholipase D3/4: 136029978.
  Phosphatidate <=> CDP-diacylglycerol. CTP + Phosphatidate <=> Diphosphate + CDP-diacylglycerol (R01799, EC 2.7.7.41). Catalysed by phosphatidate cytidylyltransferase: 136032033, 136032431, 136042331.
